One subsystem of Enterobacter-Hormaechei (paromita98/RECONSTRUCTION-OF-GENOME-SCALE-METABOLIC-MODEL), a genome-scale metabolic model of Enterobacter hormaechei: 62 reactions and 7 genes.

reaction | equation | compartment | EC | gene rule | PMID
ATP:L-aspartate 4-phosphotransferase | ATP + L-Aspartate <=> ADP + 4-Phospho-L-aspartate | cytosol | 2.7.2.4 | NZ_CP035385_1_4709570_4707201 or NZ_CP035385_1_640589_643048 | -
L-Aspartate-4-semialdehyde:NADP+ oxidoreductase (phosphorylating) | Phosphate + NADP + L-Aspartate4-semialdehyde <=> H+ + NADPH + 4-Phospho-L-aspartate | cytosol | 1.2.1.11 | NZ_CP035385_1_4462250_4461153 | -
Succinyl-CoA:acetyl-CoA C-acyltransferase | CoA + 3-Oxoadipyl-CoA => Acetyl-CoA + Succinyl-CoA | cytosol | 2.3.1.16 | NZ_CP035385_1_2227437_2228636 or NZ_CP035385_1_3798799_3797633 | -
acetyl-CoA:propanoyl-CoA 2-C-acetyltransferase | Acetyl-CoA + Propionyl-CoA <=> CoA + 2-Methylacetoacetyl-CoA | cytosol | 2.3.1.16 | NZ_CP035385_1_2227437_2228636 or NZ_CP035385_1_3798799_3797633 | -
butanoyl-CoA:acetyl-CoA C-butanoyltransferase | Acetyl-CoA + Butyryl-CoA <=> CoA + 3-Oxohexanoyl-CoA | cytosol | 2.3.1.16, 2.3.1.9 | NZ_CP035385_1_2227437_2228636 or NZ_CP035385_1_3798799_3797633 | -
(S)-Hydroxyhexanoyl-CoA:NAD+ oxidoreductase | NAD + (S)-Hydroxyhexanoyl-CoA <=> H+ + NADH + 3-Oxohexanoyl-CoA | cytosol | 1.1.1.35 | NZ_CP035385_1_3338516_3336381 or NZ_CP035385_1_4609742_4611928 | -
Octanoyl-CoA:acetyl-CoA C-acyltransferase | Acetyl-CoA + Octanoyl-CoA <=> CoA + 3-Oxodecanoyl-CoA | cytosol | 2.3.1.16 | NZ_CP035385_1_2227437_2228636 or NZ_CP035385_1_3798799_3797633 | -
(S)-Hydroxydecanoyl-CoA:NAD+ oxidoreductase | NAD + (S)-Hydroxydecanoyl-CoA <=> H+ + NADH + 3-Oxodecanoyl-CoA | cytosol | 1.1.1.35 | NZ_CP035385_1_3338516_3336381 or NZ_CP035385_1_4609742_4611928 | -
myristoyl-CoA:acetylCoA C-myristoyltransferase | Acetyl-CoA + Myristoyl-CoA <=> CoA + 3-Oxopalmitoyl-CoA | cytosol | 2.3.1.16 | NZ_CP035385_1_2227437_2228636 or NZ_CP035385_1_3798799_3797633 | -
(S)-3-Hydroxyhexadecanoyl-CoA:NAD+ oxidoreductase | NAD + (S)-3-Hydroxyhexadecanoyl-CoA <=> H+ + NADH + 3-Oxopalmitoyl-CoA | cytosol | 1.1.1.35 | NZ_CP035385_1_3338516_3336381 or NZ_CP035385_1_4609742_4611928 | -
Decanoyl-CoA:acetyl-CoA C-acyltransferase | Acetyl-CoA + Decanoyl-CoA <=> CoA + 3-Oxododecanoyl-CoA | cytosol | 2.3.1.16 | NZ_CP035385_1_2227437_2228636 or NZ_CP035385_1_3798799_3797633 | -
(S)-3-Hydroxydodecanoyl-CoA:NAD+ oxidoreductase | NAD + (S)-3-Hydroxydodecanoyl-CoA <=> H+ + NADH + 3-Oxododecanoyl-CoA | cytosol | 1.1.1.35 | NZ_CP035385_1_3338516_3336381 or NZ_CP035385_1_4609742_4611928 | -
Hexanoyl-CoA:acetyl-CoA C-acyltransferase | Acetyl-CoA + Hexanoyl-CoA <=> CoA + 3-Oxooctanoyl-CoA | cytosol | 2.3.1.16 | NZ_CP035385_1_2227437_2228636 or NZ_CP035385_1_3798799_3797633 | -
(S)-Hydroxyoctanoyl-CoA:NAD+ oxidoreductase | NAD + (S)-Hydroxyoctanoyl-CoA <=> H+ + NADH + 3-Oxooctanoyl-CoA | cytosol | 1.1.1.35 | NZ_CP035385_1_3338516_3336381 or NZ_CP035385_1_4609742_4611928 | -
rxn03796 | CoA + Benzoyl acetyl-CoA <=> H+ + Acetyl-CoA + Benzoyl-CoA | cytosol | 2.3.1.16 | NZ_CP035385_1_2227437_2228636 or NZ_CP035385_1_3798799_3797633 | -
Acyl-CoA:acetyl-CoA C-acyltransferase | Acetyl-CoA + Acyl-CoA <=> CoA + 3-Oxoacyl-CoA | cytosol | 2.3.1.16 | NZ_CP035385_1_2227437_2228636 or NZ_CP035385_1_3798799_3797633 | -
(3S)-3-Hydroxyacyl-CoA:NAD+ oxidoreductase | NAD + (S)-3-Hydroxyacyl-CoA <=> H+ + NADH + 3-Oxoacyl-CoA | cytosol | 1.1.1.35 | NZ_CP035385_1_3338516_3336381 or NZ_CP035385_1_4609742_4611928 | -
Lauroyl-CoA:acetyl-CoA C-acyltransferase | Acetyl-CoA + Lauroyl-CoA <=> CoA + 3-Oxotetradecanoyl-CoA | cytosol | 2.3.1.16 | NZ_CP035385_1_2227437_2228636 or NZ_CP035385_1_3798799_3797633 | -
(S)-3-Hydroxytetradecanoyl-CoA:NAD+ oxidoreductase | H+ + NADH + 3-Oxotetradecanoyl-CoA => NAD + (S)-3-Hydroxytetradecanoyl-CoA | cytosol | 1.1.1.35 | NZ_CP035385_1_3338516_3336381 or NZ_CP035385_1_4609742_4611928 | -
(S)-3-Hydroxytetradecanoyl-CoA hydro-lyase | (S)-3-Hydroxytetradecanoyl-CoA <=> H2O + (2E)-Tetradecenoyl-CoA | cytosol | 4.2.1.17 | NZ_CP035385_1_3338516_3336381 or NZ_CP035385_1_4609742_4611928 | -
rxn07681 | Acetyl-CoA + OPC6-CoA <=> CoA + 3-Oxo-OPC8-CoA | cytosol | 2.3.1.16 | NZ_CP035385_1_2227437_2228636 or NZ_CP035385_1_3798799_3797633 | -
rxn07680 | NAD + 3-Hydroxy-OPC8-CoA <=> H+ + NADH + 3-Oxo-OPC8-CoA | cytosol | 1.1.1.35 | NZ_CP035385_1_3338516_3336381 or NZ_CP035385_1_4609742_4611928 | -
rxn07685 | Acetyl-CoA + OPC4-CoA <=> CoA + 3-Oxo-OPC6-CoA | cytosol | 2.3.1.16 | NZ_CP035385_1_2227437_2228636 or NZ_CP035385_1_3798799_3797633 | -
rxn07684 | NAD + 3-Hydroxy-OPC6-CoA <=> H+ + NADH + 3-Oxo-OPC6-CoA | cytosol | 1.1.1.35 | NZ_CP035385_1_3338516_3336381 or NZ_CP035385_1_4609742_4611928 | -
rxn07689 | Acetyl-CoA + (+)-7-Isojasmonic acid CoA <=> CoA + 3-Oxo-OPC4-CoA | cytosol | 2.3.1.16 | NZ_CP035385_1_2227437_2228636 or NZ_CP035385_1_3798799_3797633 | -
rxn07688 | NAD + 3-Hydroxy-OPC4-CoA <=> H+ + NADH + 3-Oxo-OPC4-CoA | cytosol | 1.1.1.35 | NZ_CP035385_1_3338516_3336381 or NZ_CP035385_1_4609742_4611928 | -
rxn07727 | Acetyl-CoA + (4Z,7Z,10Z,13Z,16Z,19Z)-Docosahexaenoyl-CoA <=> CoA + (6Z,9Z,12Z,15Z,18Z,21Z)-3-Oxotetracosahexa-6,9,12,15,18,21-enoyl-CoA | cytosol | 2.3.1.16 | NZ_CP035385_1_2227437_2228636 or NZ_CP035385_1_3798799_3797633 | -
rxn07743 | Acetyl-CoA + (4Z,7Z,10Z,13Z,16Z)-Docosapentaenoyl-CoA <=> CoA + (6Z,9Z,12Z,15Z,18Z)-3-Oxotetracosapenta-6,9,12,15,18-enoyl-CoA | cytosol | 2.3.1.16 | NZ_CP035385_1_2227437_2228636 or NZ_CP035385_1_3798799_3797633 | -
7-methyl-3-oxo-6-octenoyl-CoA:acetyl-CoA C-acyltransferase | CoA + 7-Methyl-3-oxo-6-octenoyl-CoA <=> Acetyl-CoA + 5-Methylhex-4-enoyl-CoA | cytosol | 2.3.1.16 | NZ_CP035385_1_2227437_2228636 or NZ_CP035385_1_3798799_3797633 | -
3-methylcrotonyl-CoA:acetyl-CoA C-acyltransferase | CoA + 5-Methyl-3-oxo-4-hexenoyl-CoA <=> H+ + Acetyl-CoA + Dimethylacryloyl-CoA | cytosol | 2.3.1.16 | NZ_CP035385_1_2227437_2228636 or NZ_CP035385_1_3798799_3797633 | -
3-Hydroxyisopentyl-CoA hydro-lyase | 3-Hydroxyisovaleryl-CoA <=> H2O + H+ + Dimethylacryloyl-CoA | cytosol | 4.2.1.17 | NZ_CP035385_1_3338516_3336381 or NZ_CP035385_1_4609742_4611928 | -
(S)-3-Hydroxybutanoyl-CoA:NAD+ oxidoreductase | NAD + (S)-3-Hydroxybutyryl-CoA <=> H+ + NADH + Acetoacetyl-CoA | cytosol | 1.1.1.35 | NZ_CP035385_1_3338516_3336381 or NZ_CP035385_1_4609742_4611928 | -
3-Hydroxypropionyl-CoA hydro-lyase | 3-Hydroxypropanoyl-CoA <=> H2O + Acrylyl-CoA | cytosol | 4.2.1.17 | NZ_CP035385_1_3338516_3336381 or NZ_CP035385_1_4609742_4611928 | -
(S)-3-Hydroxydodecanoyl-CoA hydro-lyase | (S)-3-Hydroxydodecanoyl-CoA <=> H2O + (2E)-Dodecenoyl-CoA | cytosol | 4.2.1.17 | NZ_CP035385_1_3338516_3336381 or NZ_CP035385_1_4609742_4611928 | -
(2S,3S)-3-Hydroxy-2-methylbutanoyl-CoA hydro-liase | 2-methyl-3-hydroxy-butyryl-CoA <=> H2O + Tiglyl-CoA | cytosol | 4.2.1.17 | NZ_CP035385_1_3338516_3336381 or NZ_CP035385_1_4609742_4611928 | -
Enoyl-CoA-hydratase-1 | H2O + H+ + Tiglyl-CoA <=> 3-Hydroxy-2-methyl-butyryl-CoA | cytosol | 4.2.1.17 | NZ_CP035385_1_3338516_3336381 or NZ_CP035385_1_4609742_4611928 | -
(S)-3-Hydroxyisobutyryl-CoA hydro-lyase | H2O + Methacrylyl-CoA <=> (S)-3-Hydroxyisobutyryl-CoA | cytosol | 4.2.1.17 | NZ_CP035385_1_3338516_3336381 or NZ_CP035385_1_4609742_4611928 | -
(S)-3-Hydroxyhexadecanoyl-CoA hydro-lyase | (S)-3-Hydroxyhexadecanoyl-CoA <=> H2O + (2E)-Hexadecenoyl-CoA | cytosol | 4.2.1.17 | NZ_CP035385_1_3338516_3336381 or NZ_CP035385_1_4609742_4611928 | -
(S)-Hydroxydecanoyl-CoA hydro-lyase | (S)-Hydroxydecanoyl-CoA <=> H2O + (2E)-Decenoyl-CoA | cytosol | 4.2.1.17 | NZ_CP035385_1_3338516_3336381 or NZ_CP035385_1_4609742_4611928 | -
(S)-Hydroxyoctanoyl-CoA hydro-lyase | (S)-Hydroxyoctanoyl-CoA <=> H2O + (2E)-Octenoyl-CoA | cytosol | 4.2.1.17 | NZ_CP035385_1_3338516_3336381 or NZ_CP035385_1_4609742_4611928 | -
(S)-Hydroxyhexanoyl-CoA hydro-lyase | (S)-Hydroxyhexanoyl-CoA <=> H2O + (2E)-Hexenoyl-CoA | cytosol | 4.2.1.17 | NZ_CP035385_1_3338516_3336381 or NZ_CP035385_1_4609742_4611928 | -
3alpha,7alpha,24-trihydroxy-5beta-cholestanoyl-CoA:NAD+ oxidoreductase | NAD + 3alpha,7alpha,24-Trihydroxy-5beta-cholestanoyl-CoA <=> H+ + NADH + 3alpha,7alpha-Dihydroxy-5beta-24-oxocholestanoyl-CoA | cytosol | 1.1.1.35 | NZ_CP035385_1_3338516_3336381 or NZ_CP035385_1_4609742_4611928 | -
acetyl-CoA C-acyltransferase, putative / 3-ketoacyl-CoA thiolase, putative | CoA + 3alpha,7alpha-Dihydroxy-5beta-24-oxocholestanoyl-CoA => Propionyl-CoA + Chenodeoxyglycocholoyl-CoA | cytosol | 2.3.1.16 | NZ_CP035385_1_2227437_2228636 or NZ_CP035385_1_3798799_3797633 | -
3alpha,7alpha,12alpha,24-tetrahydroxy-5beta-cholestanoyl-CoA:NAD+ oxidoreductase | NAD + 3alpha,7alpha,12alpha,24-Tetrahydroxy-5beta-cholestanoyl-CoA <=> H+ + NADH + 3alpha,7alpha,12alpha-Trihydroxy-5beta-24-oxocholestanoyl-CoA | cytosol | 1.1.1.35 | NZ_CP035385_1_3338516_3336381 or NZ_CP035385_1_4609742_4611928 | -
3alpha,7alpha,12alpha,24-tetrahydroxy-5beta-cholestanoyl-CoA:NAD+ oxidoreductase | NAD + (24R,25R)-3alpha,7alpha,12alpha,24-Tetrahydroxy-5beta-cholestan-26- oyl-CoA <=> H+ + NADH + 3alpha,7alpha,12alpha-Trihydroxy-5beta-24-oxocholestanoyl-CoA | cytosol | 1.1.1.35 | NZ_CP035385_1_3338516_3336381 or NZ_CP035385_1_4609742_4611928 | -
(3S)-3-Hydroxyacyl-CoA:NAD+ oxidoreductase | NAD + (Hydroxymethylphenyl)succinyl-CoA <=> H+ + NADH + Benzoylsuccinyl-CoA | cytosol | 1.1.1.35 | NZ_CP035385_1_3338516_3336381 or NZ_CP035385_1_4609742_4611928 | -
cis-2-Methyl-5-isopropylhexa-2,5-dienoyl-CoA hydro-lyase | H2O + cis-2-Methyl-5-isopropylhexa-2,5-dienoyl-CoA <=> 3-Hydroxy-2,6-dimethyl-5-methylene-heptanoyl-CoA | cytosol | 4.2.1.17 | NZ_CP035385_1_3338516_3336381 or NZ_CP035385_1_4609742_4611928 | -
trans-2-Methyl-5-isopropylhexa-2,5-dienoyl-CoA hydro-lyase | H2O + trans-2-Methyl-5-isopropylhexa-2,5-dienoyl-CoA <=> 3-Hydroxy-2,6-dimethyl-5-methylene-heptanoyl-CoA | cytosol | 4.2.1.17 | NZ_CP035385_1_3338516_3336381 or NZ_CP035385_1_4609742_4611928 | -
(S)-3-hydroxyacyl-CoA:NAD+ oxidoreductase | H+ + NADH + 3-Oxoadipyl-CoA => NAD + (3S)-3-Hydroxyadipyl-CoA | cytosol | 1.1.1.35 | NZ_CP035385_1_3338516_3336381 or NZ_CP035385_1_4609742_4611928 | -
(3S)-3-hydroxyacyl-CoA hydro-lyase | H2O + 5-Carboxy-2-pentenoyl-CoA <=> H+ + (3S)-3-Hydroxyadipyl-CoA | cytosol | 4.2.1.17 | NZ_CP035385_1_3338516_3336381 or NZ_CP035385_1_4609742_4611928 | -
(3S)-3-Hydroxyacyl-CoA hydro-lyase | (S)-3-Hydroxyacyl-CoA <=> H2O + trans-2-Enoyl-CoA | cytosol | 4.2.1.17 | NZ_CP035385_1_3338516_3336381 or NZ_CP035385_1_4609742_4611928 | -
(3R)-3-Hydroxyacyl-CoA hydro-lyase | (R)-3-Hydroxyacyl-CoA <=> H2O + cis-2,3-Dehydroacyl-CoA | cytosol | 4.2.1.17 | NZ_CP035385_1_3338516_3336381 or NZ_CP035385_1_4609742_4611928 | -
rxn07679 | 3-Hydroxy-OPC8-CoA <=> H2O + trans-2-Enoyl-OPC8-CoA | cytosol | 4.2.1.17 | NZ_CP035385_1_3338516_3336381 or NZ_CP035385_1_4609742_4611928 | -
rxn07683 | 3-Hydroxy-OPC6-CoA <=> H2O + trans-2-Enoyl-OPC6-CoA | cytosol | 4.2.1.17 | NZ_CP035385_1_3338516_3336381 or NZ_CP035385_1_4609742_4611928 | -
rxn07687 | 3-Hydroxy-OPC4-CoA <=> H2O + trans-2-Enoyl-OPC4-CoA | cytosol | 4.2.1.17 | NZ_CP035385_1_3338516_3336381 or NZ_CP035385_1_4609742_4611928 | -
3-hydroxy-5-methylhex-4-enoyl-CoA hydro-lyase | H2O + (2E)-5-Methylhexa-2,4-dienoyl-CoA <=> 3-Hydroxy-5-methylhex-4-enoyl-CoA | cytosol | 4.2.1.17 | NZ_CP035385_1_3338516_3336381 or NZ_CP035385_1_4609742_4611928 | -
3-hydroxy-5-methylhex-4-enoyl-CoA:NAD+ oxidoreductase | NAD + 3-Hydroxy-5-methylhex-4-enoyl-CoA <=> H+ + NADH + 5-Methyl-3-oxo-4-hexenoyl-CoA | cytosol | 1.1.1.35 | NZ_CP035385_1_3338516_3336381 or NZ_CP035385_1_4609742_4611928 | -
3-hydroxyacyl-CoA dehydratase (3-hydroxyoctadecanoyl-CoA) | (S)-3-Hydroxyoctadecanoyl-CoA <=> H2O + (2E)-Octadecenoyl-CoA | cytosol | 4.2.1.17 | NZ_CP035385_1_3338516_3336381 or NZ_CP035385_1_4609742_4611928 | -
3-hydroxyacyl-CoA dehydrogenase (3-oxooctadecanoyl-CoA) | NAD + (S)-3-Hydroxyoctadecanoyl-CoA => H+ + NADH + 3-Oxostearoyl-CoA | cytosol | 1.1.1.35 | NZ_CP035385_1_3338516_3336381 or NZ_CP035385_1_4609742_4611928 | -
3-ketoacyl-CoA thiolase | CoA + 3-Oxostearoyl-CoA => H+ + Acetyl-CoA + Palmitoyl-CoA | cytosol | 2.3.1.16 | NZ_CP035385_1_2227437_2228636 or NZ_CP035385_1_3798799_3797633 | -
Enoyl-CoA hydratase | H2O + H+ + Methacrylyl-CoA <=> 3-Hydroxyisobutyryl-CoA | cytosol | 4.2.1.17 | NZ_CP035385_1_3338516_3336381 or NZ_CP035385_1_4609742_4611928 | -
3-Hydroxy-2-methylpropanoate:NAD+ oxidoreductase | NAD + (2R)-3-hydroxy-2-methylpropanoate <=> H+ + NADH + (2S)-2-methyl-3-oxopropanoate | cytosol | 1.1.1.35 | NZ_CP035385_1_3338516_3336381 or NZ_CP035385_1_4609742_4611928 | -

Genes: NZ_CP035385_1_4709570_4707201, NZ_CP035385_1_640589_643048, NZ_CP035385_1_2227437_2228636, NZ_CP035385_1_3798799_3797633, NZ_CP035385_1_3338516_3336381, NZ_CP035385_1_4609742_4611928, NZ_CP035385_1_4462250_4461153

Subsystem: platensimycin biosynthesis